A KEGG organism pathway
Organism: Chlamydia trachomatis L2b/795 (Prokaryotes > Bacteria > Chlamydiota > Chlamydia)
Genes are placed on KEGG's reference pathway by orthology. The organism may not use every step.

Reaction sequence 1:
(1) Acetyl-[acyl-carrier protein] + Malonyl-[acyl-carrier protein] => Acetoacetyl-[acp]. Acetyl-[acyl-carrier protein] + Malonyl-[acyl-carrier protein] <=> Acetoacetyl-[acp] + CO2 + Acyl-carrier protein (R04355, EC 2.3.1.179). Catalysed by 3-oxoacyl-[acyl-carrier-protein] synthase II: L2B795_00818.
(2) Acetoacetyl-[acp] <=> (3R)-3-Hydroxybutanoyl-[acyl-carrier protein]. (3R)-3-Hydroxybutanoyl-[acyl-carrier protein] + NADP+ <=> Acetoacetyl-[acp] + NADPH + H+ (R04533, EC 1.1.1.100). Catalysed by 3-oxoacyl-[acyl-carrier protein] reductase: L2B795_00243.
(3) (3R)-3-Hydroxybutanoyl-[acyl-carrier protein] <=> But-2-enoyl-[acyl-carrier protein]. (3R)-3-Hydroxybutanoyl-[acyl-carrier protein] <=> But-2-enoyl-[acyl-carrier protein] + H2O (R04428, EC 4.2.1.59). Catalysed by 3-hydroxyacyl-[acyl-carrier-protein] dehydratase: L2B795_00559.
(4) But-2-enoyl-[acyl-carrier protein] <=> Butyryl-[acp]. Butyryl-[acp] + NAD+ <=> But-2-enoyl-[acyl-carrier protein] + NADH + H+ (R04429, EC 1.3.1.9). Catalysed by enoyl-[acyl-carrier protein] reductase I: L2B795_00105. Alternatively: Butyryl-[acp] + NADP+ <=> But-2-enoyl-[acyl-carrier protein] + NADPH + H+ (R04430, EC 1.3.1.10). Catalysed by enoyl-[acyl-carrier protein] reductase I: L2B795_00105.
(5) Butyryl-[acp] + Malonyl-[acyl-carrier protein] => 3-Oxohexanoyl-[acp]. Butyryl-[acp] + Malonyl-[acyl-carrier protein] <=> 3-Oxohexanoyl-[acp] + CO2 + Acyl-carrier protein (R04952, EC 2.3.1.179). Catalysed by 3-oxoacyl-[acyl-carrier-protein] synthase II: L2B795_00818.
(6) 3-Oxohexanoyl-[acp] <=> (3R)-3-Hydroxyhexanoyl-[acyl-carrier protein]. (3R)-3-Hydroxyhexanoyl-[acyl-carrier protein] + NADP+ <=> 3-Oxohexanoyl-[acp] + NADPH + H+ (R04953, EC 1.1.1.100). Catalysed by 3-oxoacyl-[acyl-carrier protein] reductase: L2B795_00243.
(7) (3R)-3-Hydroxyhexanoyl-[acyl-carrier protein] <=> trans-Hex-2-enoyl-[acp]. (3R)-3-Hydroxyhexanoyl-[acyl-carrier protein] <=> trans-Hex-2-enoyl-[acp] + H2O (R04954, EC 4.2.1.59). Catalysed by 3-hydroxyacyl-[acyl-carrier-protein] dehydratase: L2B795_00559.
(8) trans-Hex-2-enoyl-[acp] <=> Hexanoyl-[acp]. Hexanoyl-[acp] + NAD+ <=> trans-Hex-2-enoyl-[acp] + NADH + H+ (R04955, EC 1.3.1.9). Catalysed by enoyl-[acyl-carrier protein] reductase I: L2B795_00105. Alternatively: Hexanoyl-[acp] + NADP+ <=> trans-Hex-2-enoyl-[acp] + NADPH + H+ (R04956, EC 1.3.1.10). Catalysed by enoyl-[acyl-carrier protein] reductase I: L2B795_00105.
(9) Hexanoyl-[acp] + Malonyl-[acyl-carrier protein] => 3-Oxooctanoyl-[acp]. Hexanoyl-[acp] + Malonyl-[acyl-carrier protein] <=> 3-Oxooctanoyl-[acp] + CO2 + Acyl-carrier protein (R04957, EC 2.3.1.179). Catalysed by 3-oxoacyl-[acyl-carrier-protein] synthase II: L2B795_00818.
(10) 3-Oxooctanoyl-[acp] <=> (3R)-3-Hydroxyoctanoyl-[acyl-carrier protein]. (3R)-3-Hydroxyoctanoyl-[acyl-carrier protein] + NADP+ <=> 3-Oxooctanoyl-[acp] + NADPH + H+ (R04536, EC 1.1.1.100). Catalysed by 3-oxoacyl-[acyl-carrier protein] reductase: L2B795_00243.
(11) (3R)-3-Hydroxyoctanoyl-[acyl-carrier protein] <=> trans-Oct-2-enoyl-[acp]. (3R)-3-Hydroxyoctanoyl-[acyl-carrier protein] <=> trans-Oct-2-enoyl-[acp] + H2O (R04537, EC 4.2.1.59). Catalysed by 3-hydroxyacyl-[acyl-carrier-protein] dehydratase: L2B795_00559.
(12) trans-Oct-2-enoyl-[acp] <=> Octanoyl-[acp]. Octanoyl-[acp] + NAD+ <=> trans-Oct-2-enoyl-[acp] + NADH + H+ (R04958, EC 1.3.1.9). Catalysed by enoyl-[acyl-carrier protein] reductase I: L2B795_00105. Alternatively: Octanoyl-[acp] + NADP+ <=> trans-Oct-2-enoyl-[acp] + NADPH + H+ (R04959, EC 1.3.1.10). Catalysed by enoyl-[acyl-carrier protein] reductase I: L2B795_00105.
(13) Octanoyl-[acp] + Malonyl-[acyl-carrier protein] => 3-Oxodecanoyl-[acp]. Octanoyl-[acp] + Malonyl-[acyl-carrier protein] <=> 3-Oxodecanoyl-[acp] + CO2 + Acyl-carrier protein (R04960, EC 2.3.1.179). Catalysed by 3-oxoacyl-[acyl-carrier-protein] synthase II: L2B795_00818.
(14) 3-Oxodecanoyl-[acp] <=> (3R)-3-Hydroxydecanoyl-[acyl-carrier protein]. (3R)-3-Hydroxydecanoyl-[acyl-carrier protein] + NADP+ <=> 3-Oxodecanoyl-[acp] + NADPH (R04534, EC 1.1.1.100). Catalysed by 3-oxoacyl-[acyl-carrier protein] reductase: L2B795_00243.
(15) (3R)-3-Hydroxydecanoyl-[acyl-carrier protein] <=> trans-Dec-2-enoyl-[acp]. (3R)-3-Hydroxydecanoyl-[acyl-carrier protein] <=> trans-Dec-2-enoyl-[acp] + H2O (R04535, EC 4.2.1.59). Catalysed by 3-hydroxyacyl-[acyl-carrier-protein] dehydratase: L2B795_00559.
(16) trans-Dec-2-enoyl-[acp] <=> Decanoyl-[acp]. Decanoyl-[acp] + NAD+ <=> trans-Dec-2-enoyl-[acp] + NADH + H+ (R04961, EC 1.3.1.9). Catalysed by enoyl-[acyl-carrier protein] reductase I: L2B795_00105. Alternatively: Decanoyl-[acp] + NADP+ <=> trans-Dec-2-enoyl-[acp] + NADPH + H+ (R04962, EC 1.3.1.10). Catalysed by enoyl-[acyl-carrier protein] reductase I: L2B795_00105.
(17) Decanoyl-[acp] + Malonyl-[acyl-carrier protein] => 3-Oxododecanoyl-[acp]. Decanoyl-[acp] + Malonyl-[acyl-carrier protein] <=> 3-Oxododecanoyl-[acp] + CO2 + Acyl-carrier protein (R04963, EC 2.3.1.179). Catalysed by 3-oxoacyl-[acyl-carrier-protein] synthase II: L2B795_00818.
(18) 3-Oxododecanoyl-[acp] <=> (3R)-3-Hydroxydodecanoyl-[acyl-carrier protein]. (3R)-3-Hydroxydodecanoyl-[acyl-carrier protein] + NADP+ <=> 3-Oxododecanoyl-[acp] + NADPH + H+ (R04964, EC 1.1.1.100). Catalysed by 3-oxoacyl-[acyl-carrier protein] reductase: L2B795_00243.
(19) (3R)-3-Hydroxydodecanoyl-[acyl-carrier protein] <=> trans-Dodec-2-enoyl-[acp]. (3R)-3-Hydroxydodecanoyl-[acyl-carrier protein] <=> trans-Dodec-2-enoyl-[acp] + H2O (R04965, EC 4.2.1.59). Catalysed by 3-hydroxyacyl-[acyl-carrier-protein] dehydratase: L2B795_00559.
(20) trans-Dodec-2-enoyl-[acp] <=> Dodecanoyl-[acyl-carrier protein]. Dodecanoyl-[acyl-carrier protein] + NAD+ <=> trans-Dodec-2-enoyl-[acp] + NADH + H+ (R04724, EC 1.3.1.9). Catalysed by enoyl-[acyl-carrier protein] reductase I: L2B795_00105. Alternatively: Dodecanoyl-[acyl-carrier protein] + NADP+ <=> trans-Dodec-2-enoyl-[acp] + NADPH + H+ (R04725, EC 1.3.1.10). Catalysed by enoyl-[acyl-carrier protein] reductase I: L2B795_00105.
(21) Dodecanoyl-[acyl-carrier protein] + Malonyl-[acyl-carrier protein] => 3-Oxotetradecanoyl-[acp]. Dodecanoyl-[acyl-carrier protein] + Malonyl-[acyl-carrier protein] <=> 3-Oxotetradecanoyl-[acp] + CO2 + Acyl-carrier protein (R04726, EC 2.3.1.179). Catalysed by 3-oxoacyl-[acyl-carrier-protein] synthase II: L2B795_00818.
(22) 3-Oxotetradecanoyl-[acp] <=> (3R)-3-Hydroxytetradecanoyl-[acyl-carrier protein]. (3R)-3-Hydroxytetradecanoyl-[acyl-carrier protein] + NADP+ <=> 3-Oxotetradecanoyl-[acp] + NADPH + H+ (R04566, EC 1.1.1.100). Catalysed by 3-oxoacyl-[acyl-carrier protein] reductase: L2B795_00243.
(23) (3R)-3-Hydroxytetradecanoyl-[acyl-carrier protein] <=> trans-Tetradec-2-enoyl-[acp]. (3R)-3-Hydroxytetradecanoyl-[acyl-carrier protein] <=> trans-Tetradec-2-enoyl-[acp] + H2O (R04568, EC 4.2.1.59). Catalysed by 3-hydroxyacyl-[acyl-carrier-protein] dehydratase: L2B795_00559.
(24) trans-Tetradec-2-enoyl-[acp] <=> Tetradecanoyl-[acp]. Tetradecanoyl-[acp] + NAD+ <=> trans-Tetradec-2-enoyl-[acp] + NADH + H+ (R04966, EC 1.3.1.9). Catalysed by enoyl-[acyl-carrier protein] reductase I: L2B795_00105. Alternatively: Tetradecanoyl-[acp] + NADP+ <=> trans-Tetradec-2-enoyl-[acp] + NADPH + H+ (R04967, EC 1.3.1.10). Catalysed by enoyl-[acyl-carrier protein] reductase I: L2B795_00105.
(25) Tetradecanoyl-[acp] + Malonyl-[acyl-carrier protein] => 3-Oxohexadecanoyl-[acp]. Tetradecanoyl-[acp] + Malonyl-[acyl-carrier protein] <=> 3-Oxohexadecanoyl-[acp] + CO2 + Acyl-carrier protein (R04968, EC 2.3.1.179). Catalysed by 3-oxoacyl-[acyl-carrier-protein] synthase II: L2B795_00818.
(26) 3-Oxohexadecanoyl-[acp] <=> (3R)-3-Hydroxypalmitoyl-[acyl-carrier protein]. (3R)-3-Hydroxypalmitoyl-[acyl-carrier protein] + NADP+ <=> 3-Oxohexadecanoyl-[acp] + NADPH + H+ (R04543, EC 1.1.1.100). Catalysed by 3-oxoacyl-[acyl-carrier protein] reductase: L2B795_00243.
(27) (3R)-3-Hydroxypalmitoyl-[acyl-carrier protein] <=> trans-Hexadec-2-enoyl-[acp]. (3R)-3-Hydroxypalmitoyl-[acyl-carrier protein] <=> trans-Hexadec-2-enoyl-[acp] + H2O (R04544, EC 4.2.1.59). Catalysed by 3-hydroxyacyl-[acyl-carrier-protein] dehydratase: L2B795_00559.
(28) trans-Hexadec-2-enoyl-[acp] <=> Hexadecanoyl-[acp]. Hexadecanoyl-[acp] + NAD+ <=> trans-Hexadec-2-enoyl-[acp] + NADH + H+ (R04969, EC 1.3.1.9). Catalysed by enoyl-[acyl-carrier protein] reductase I: L2B795_00105. Alternatively: Hexadecanoyl-[acp] + NADP+ <=> trans-Hexadec-2-enoyl-[acp] + NADPH + H+ (R04970, EC 1.3.1.10). Catalysed by enoyl-[acyl-carrier protein] reductase I: L2B795_00105.

Reaction sequence 2 (genes listed for only part of it):
(1) Acetyl-CoA <=> Malonyl-CoA. ATP + Acetyl-CoA + HCO3- <=> ADP + Orthophosphate + Malonyl-CoA (R00742, EC 6.4.1.2). Catalysed by acetyl-CoA carboxylase, biotin carboxylase subunit: L2B795_00126; acetyl-CoA carboxylase carboxyl transferase subunit alpha: L2B795_00271; acetyl-CoA carboxylase carboxyl transferase subunit beta: L2B795_00299; acetyl-CoA carboxylase biotin carboxyl carrier protein: L2B795_00125.
(2) Malonyl-CoA => Malonyl-[acyl-carrier protein]. Malonyl-CoA + Acyl-carrier protein <=> CoA + Malonyl-[acyl-carrier protein] (R01626, EC 2.3.1.39). Catalysed by [acyl-carrier-protein] S-malonyltransferase: L2B795_00244.
(3) From the substrate of step 1: Acetyl-CoA => Acetyl-[acyl-carrier protein]. Reaction R01624. No gene is listed for this step.
(4) Acetyl-[acyl-carrier protein] + Malonyl-[acyl-carrier protein] => Acetoacetyl-[acp]. Reaction R04355 (L2B795_00818), as in step 1 of reaction sequence 1.
* Alternative to steps 3-4: Acetyl-CoA + Malonyl-[acyl-carrier protein] => Acetoacetyl-[acp]. Acetyl-CoA + Malonyl-[acyl-carrier protein] <=> Acetoacetyl-[acp] + CoA + CO2 (R10707, EC 2.3.1.180). Catalysed by 3-oxoacyl-[acyl-carrier-protein] synthase III: L2B795_00245.

Further reactions:
* Acyl-[acyl-carrier protein] + Malonyl-[acyl-carrier protein] => 3-Oxoacyl-[acyl-carrier protein]. Acyl-[acyl-carrier protein] + Malonyl-[acyl-carrier protein] <=> 3-Oxoacyl-[acyl-carrier protein] + CO2 + Acyl-carrier protein (R02768, EC 2.3.1.179). Catalysed by 3-oxoacyl-[acyl-carrier-protein] synthase II: L2B795_00818.
* 3-Oxoacyl-[acyl-carrier protein] <=> (3R)-3-Hydroxyacyl-[acyl-carrier protein]. (3R)-3-Hydroxyacyl-[acyl-carrier protein] + NADP+ <=> 3-Oxoacyl-[acyl-carrier protein] + NADPH + H+ (R02767, EC 1.1.1.100). Catalysed by 3-oxoacyl-[acyl-carrier protein] reductase: L2B795_00243.
* (3R)-3-Hydroxyacyl-[acyl-carrier protein] <=> trans-2,3-Dehydroacyl-[acyl-carrier protein]. (3R)-3-Hydroxyacyl-[acyl-carrier protein] <=> trans-2,3-Dehydroacyl-[acyl-carrier protein] + H2O (R10208, EC 4.2.1.59). Catalysed by 3-hydroxyacyl-[acyl-carrier-protein] dehydratase: L2B795_00559.
* trans-2,3-Dehydroacyl-[acyl-carrier protein] <=> Acyl-[acyl-carrier protein]. Acyl-[acyl-carrier protein] + NAD+ <=> trans-2,3-Dehydroacyl-[acyl-carrier protein] + NADH + H+ (R01403, EC 1.3.1.9). Catalysed by enoyl-[acyl-carrier protein] reductase I: L2B795_00105.
* trans-2,3-Dehydroacyl-[acyl-carrier protein] <=> Acyl-[acyl-carrier protein]. Acyl-[acyl-carrier protein] + NADP+ <=> trans-2,3-Dehydroacyl-[acyl-carrier protein] + NADPH + H+ (R01404, EC 1.3.1.10). Catalysed by enoyl-[acyl-carrier protein] reductase I: L2B795_00105.
* Hexadecanoyl-[acp] + Malonyl-[acyl-carrier protein] => 3-Oxostearoyl-[acp]. Hexadecanoyl-[acp] + Malonyl-[acyl-carrier protein] <=> 3-Oxostearoyl-[acp] + Acyl-carrier protein + CO2 (R07762, EC 2.3.1.179). Catalysed by 3-oxoacyl-[acyl-carrier-protein] synthase II: L2B795_00818.
* 3-Oxostearoyl-[acp] <=> (3R)-3-Hydroxyoctadecanoyl-[acyl-carrier protein]. 3-Oxostearoyl-[acp] + NADPH + H+ <=> (3R)-3-Hydroxyoctadecanoyl-[acyl-carrier protein] + NADP+ (R07763, EC 1.1.1.100). Catalysed by 3-oxoacyl-[acyl-carrier protein] reductase: L2B795_00243.
* (3R)-3-Hydroxyoctadecanoyl-[acyl-carrier protein] <=> (2E)-Octadecenoyl-[acp]. (3R)-3-Hydroxyoctadecanoyl-[acyl-carrier protein] <=> (2E)-Octadecenoyl-[acp] + H2O (R07764, EC 2.3.1.-, 4.2.1.-). Catalysed by 3-hydroxyacyl-[acyl-carrier-protein] dehydratase: L2B795_00559.
* (2E)-Octadecenoyl-[acp] <=> Octadecanoyl-[acyl-carrier protein]. (2E)-Octadecenoyl-[acp] + NADH + H+ <=> Octadecanoyl-[acyl-carrier protein] + NAD+ (R07765, EC 1.3.1.9). Catalysed by enoyl-[acyl-carrier protein] reductase I: L2B795_00105.

Other genes on the map:
* L2B795_00242: acyl carrier protein [K02078]

The pathway described above: Fatty acid biosynthesis - Chlamydia trachomatis L2b/795
KEGG pathway ctlb00061
Class: Metabolism > Lipid metabolism

Modules complete in this genome:
* Fatty acid biosynthesis, initiation (M00082)
* Fatty acid biosynthesis, elongation (M00083)
